Membrane Lipid Metabolism in Achromobacter xylosoxidans
Subsystem of Achromobacter xylosoxidans GCA_900010105.1 (cristalzucsd/Achromobacter_xylosoxidans), a genome-scale metabolic model of Achromobacter xylosoxidans. It holds 43 reactions and 40 genes.
The model file names no subsystems; reactions are grouped by the subsystem or pathway that their identifiers have in BiGG, VMH, KEGG or MetaCyc, so a group may be only a fragment of its pathway.

reaction | equation | compartment | EC | gene rule | PMID
Acyl-CoA dehydrogenase (dodecanoyl-CoA) | Dodecanoyl-CoA (n-C12:0CoA) + FAD ⇌ FADH2 + Trans-Dodec-2-enoyl-CoA | cytoplasm | 1.3.99.3, 1.3.99.-, 1.3.3.6, 1.3.8.8, 1.3.8.7 | G_CUR76162__46__1 [CUR76162.1] or G_CUR81527__46__1 [CUR81527.1] or G_CUR82776__46__1 [CUR82776.1] | -
3-hydroxyacyl-CoA dehydratase (3-hydroxydodecanoyl-CoA) | (S)-3-Hydroxydodecanoyl-CoA ⇌ H2O + Trans-Dodec-2-enoyl-CoA | cytoplasm | 4.2.1.17, 4.2.1.74 | G_CUR77366__46__1 [CUR77366.1] or G_CUR77364__46__1 [CUR77364.1] or G_CUR76982__46__1 [CUR76982.1] or G_CUR76200__46__1 [CUR76200.1] or G_CUR76158__46__1 [CUR76158.1] or G_CUR80457__46__1 [CUR80457.1] or G_CUR81017__46__1 [CUR81017.1] or G_CUR81525__46__1 [CUR81525.1] or G_CUR81842__46__1 [CUR81842.1] or G_CUR82462__46__1 [CUR82462.1] or G_CUR82479__46__1 [CUR82479.1] or G_CUR80019__46__1 [CUR80019.1] | -
Acyl-CoA dehydrogenase (octanoyl-CoA) | Octanoyl-CoA (n-C8:0CoA) + FAD ⇌ FADH2 + Trans-Oct-2-enoyl-CoA | cytoplasm | 1.3.99.3, 1.3.99.-, 1.3.3.6, 1.3.8.8, 1.3.8.7 | G_CUR76162__46__1 [CUR76162.1] or G_CUR81527__46__1 [CUR81527.1] or G_CUR82776__46__1 [CUR82776.1] | -
3-hydroxyacyl-CoA dehydratase (3-hydroxyoctanoyl-CoA) | (S)-3-Hydroxyoctanoyl-CoA ⇌ H2O + Trans-Oct-2-enoyl-CoA | cytoplasm | 4.2.1.17, 4.2.1.74 | G_CUR77366__46__1 [CUR77366.1] or G_CUR77364__46__1 [CUR77364.1] or G_CUR77364__46__1 [CUR77364.1] or G_CUR76982__46__1 [CUR76982.1] or G_CUR76982__46__1 [CUR76982.1] or G_CUR76982__46__1 [CUR76982.1] or G_CUR80457__46__1 [CUR80457.1] or G_CUR80457__46__1 [CUR80457.1] or G_CUR81525__46__1 [CUR81525.1] or G_CUR82462__46__1 [CUR82462.1] or G_CUR82464__46__1 [CUR82464.1] or G_CUR82479__46__1 [CUR82479.1] or G_CUR80019__46__1 [CUR80019.1] | -
Acyl-CoA dehydrogenase (tetradecanoyl-CoA) | Tetradecanoyl-CoA (n-C14:0CoA) + FAD ⇌ FADH2 + Trans-Tetradec-2-enoyl-CoA | cytoplasm | 1.3.99.3, 1.3.8.9, 1.3.99.-, 1.3.3.6, 1.3.8.8, 1.3.8.7 | G_CUR76162__46__1 [CUR76162.1] or G_CUR81527__46__1 [CUR81527.1] or G_CUR82776__46__1 [CUR82776.1] | -
3-hydroxyacyl-CoA dehydratase (3-hydroxytetradecanoyl-CoA) | (S)-3-Hydroxytetradecanoyl-CoA ⇌ H2O + Trans-Tetradec-2-enoyl-CoA | cytoplasm | 4.2.1.17, 4.2.1.74 | - | -
3-cis-2-trans-enoyl-CoA isomerase | Tetradecenoyl-CoA (n-C14:1CoA) ⇌ Trans-Tetradec-2-enoyl-CoA | cytoplasm | 5.3.3.8 | G_CUR82462__46__1 [CUR82462.1] | -
3-hydroxyacyl-CoA dehydrogenase (3-oxooctadecanoyl-CoA), peroxisomal | H+ + 3-Oxooctadecanoyl-CoA + NADH ⇌ (S)-3-Hydroxyoctadecanoyl-CoA + NAD+ | cytoplasm | 1.1.1.35 | G_CUR77352__46__1 [CUR77352.1] or G_CUR80445__46__1 [CUR80445.1] or G_CUR82464__46__1 [CUR82464.1] or G_CUR82828__46__1 [CUR82828.1] | -
3-hydroxyacyl-CoA dehydratase (3-hydroxyoctadecanoyl-CoA) | (S)-3-Hydroxyoctadecanoyl-CoA ⇌ Trans-Octadec-2-enoyl-CoA + H2O | cytoplasm | 4.2.1.134, 4.2.1.17 | G_CUR77366__46__1 [CUR77366.1] or G_CUR77364__46__1 [CUR77364.1] or G_CUR76982__46__1 [CUR76982.1] or G_CUR76200__46__1 [CUR76200.1] or G_CUR76158__46__1 [CUR76158.1] or G_CUR80457__46__1 [CUR80457.1] or G_CUR81017__46__1 [CUR81017.1] or G_CUR81525__46__1 [CUR81525.1] or G_CUR81842__46__1 [CUR81842.1] or G_CUR82462__46__1 [CUR82462.1] or G_CUR82479__46__1 [CUR82479.1] or G_CUR80019__46__1 [CUR80019.1] | -
3-cis-2-trans-enoyl-CoA isomerase | Octadecenoyl-CoA (n-C18:1CoA) ⇌ Trans-Octadec-2-enoyl-CoA | cytoplasm | 5.3.3.8 | G_CUR82462__46__1 [CUR82462.1] | -
Acyl-CoA dehydrogenase (octadecanoyl-CoA) | Stearoyl-CoA (n-C18:0CoA) + FAD ⇌ FADH2 + Trans-Octadec-2-enoyl-CoA | cytoplasm | - | G_CUR82460__46__1 [CUR82460.1] | -
3-cis-2-trans-enoyl-CoA isomerase | Hexadecenoyl-CoA (n-C16:1CoA) ⇌ Trans-Hexadec-2-enoyl-CoA | cytoplasm | 5.3.3.8 | G_CUR82462__46__1 [CUR82462.1] | -
Acyl-CoA dehydrogenase (hexadecanoyl-CoA) | Palmitoyl-CoA (n-C16:0CoA) + FAD ⇌ FADH2 + Trans-Hexadec-2-enoyl-CoA | cytoplasm | 1.3.99.3, 1.3.8.9, 1.3.99.-, 1.3.3.6, 1.3.8.8, 1.3.8.7 | G_CUR76162__46__1 [CUR76162.1] or G_CUR81527__46__1 [CUR81527.1] or G_CUR82776__46__1 [CUR82776.1] | -
3-hydroxyacyl-CoA dehydratase (3-hydroxyhexadecanoyl-CoA) | (S)-3-Hydroxyhexadecanoyl-CoA ⇌ H2O + Trans-Hexadec-2-enoyl-CoA | cytoplasm | 4.2.1.17, 4.2.1.74 | G_CUR82462__46__1 [CUR82462.1] | -
Acetyl-CoA acyltransferase (hexadecanoyl-CoA), (r) | 3-Oxooctadecanoyl-CoA + CoA ⇌ Acetyl-CoA + Palmitoyl-CoA (n-C16:0CoA) | cytoplasm | - | G_CUR82461__46__1 [CUR82461.1] or G_CUR82032__46__1 [CUR82032.1] | -
Acetyl-CoA carboxylase | Acetyl-CoA + ATP + Bicarbonate → H+ + ADP + Phosphate + Malonyl CoA | cytoplasm | 6.4.1.2 | (G_CUR75024__46__1 [CUR75024.1] and G_CUR82515__46__1 [CUR82515.1]) or G_CUR76877__46__1 [CUR76877.1] or G_CUR77868__46__1 [CUR77868.1] | -
Malonyl-CoA-ACP transacylase | Malonyl CoA + Acyl carrier protein ⇌ Malonyl-[acyl-carrier protein] + CoA | cytoplasm | 2.3.1.85, 2.3.1.86, 2.3.1.0, 2.3.1.39, 2.3.1.- | G_CUR74992__46__1 [CUR74992.1] | -
Beta-ketoacyl-ACP synthase | H+ + Acetyl-ACP + Malonyl-[acyl-carrier protein] → Acetoacetyl-ACP + CO2 + Acyl carrier protein | cytoplasm | 2.3.1.180, 2.3.1.85, 2.3.1.86, 2.3.1.179, 2.3.1.-, 2.3.1.41 | G_CUR74985__46__1 [CUR74985.1] | -
Acetyl-CoA ACP transacylase | Acetyl-CoA + Acyl carrier protein ⇌ Acetyl-ACP + CoA | cytoplasm | 2.3.1.180, 2.3.1.85, 2.3.1.86, 2.3.1.179, 2.3.1.-, 2.3.1.38, 2.3.1.41 | G_CUR74985__46__1 [CUR74985.1] or G_CUR74994__46__1 [CUR74994.1] or G_CUR80339__46__1 [CUR80339.1] | -
Malonyl-ACP decarboxylase | H+ + Malonyl-[acyl-carrier protein] → Acetyl-ACP + CO2 | cytoplasm | 4.1.1.87 | G_CUR74985__46__1 [CUR74985.1] | -
Beta-ketoacyl-ACP synthase (2) | H+ + Acetyl-CoA + Malonyl-[acyl-carrier protein] → Acetoacetyl-ACP + CoA + CO2 | cytoplasm | 2.3.1.180 | G_CUR74994__46__1 [CUR74994.1] | -
Acetyl-CoA C-acyltransferase (tetradecanoyl-CoA) (r) | Acetyl-CoA + Tetradecanoyl-CoA (n-C14:0CoA) ⇌ 3-Oxohexadecanoyl-CoA + CoA | cytoplasm | 2.3.1.9, 2.3.1.16, 2.3.1.155 | G_CUR78098__46__1 [CUR78098.1] or G_CUR80487__46__1 [CUR80487.1] or G_CUR81526__46__1 [CUR81526.1] or G_CUR82209__46__1 [CUR82209.1] or G_CUR82216__46__1 [CUR82216.1] or G_CUR82461__46__1 [CUR82461.1] or G_CUR82465__46__1 [CUR82465.1] or G_CUR82775__46__1 [CUR82775.1] or G_CUR82032__46__1 [CUR82032.1] | -
3-hydroxyacyl-CoA dehydrogenase (3-oxohexadecanoyl-CoA) | 3-Oxohexadecanoyl-CoA + H+ + NADH ⇌ NAD+ + (S)-3-Hydroxyhexadecanoyl-CoA | cytoplasm | 1.1.1.35, 1.1.1.211 | G_CUR77352__46__1 [CUR77352.1] or G_CUR80445__46__1 [CUR80445.1] or G_CUR81525__46__1 [CUR81525.1] or G_CUR81525__46__1 [CUR81525.1] or G_CUR82464__46__1 [CUR82464.1] or G_CUR82828__46__1 [CUR82828.1] | -
Acetyl-CoA C-acyltransferase (butanoyl-CoA) (r) | Acetyl-CoA + Butanoyl-CoA ⇌ 3-Oxohexanoyl-CoA + CoA | cytoplasm | 2.3.1.9, 2.3.1.16 | G_CUR78098__46__1 [CUR78098.1] or G_CUR80487__46__1 [CUR80487.1] or G_CUR81526__46__1 [CUR81526.1] or G_CUR82209__46__1 [CUR82209.1] or G_CUR82216__46__1 [CUR82216.1] or G_CUR82461__46__1 [CUR82461.1] or G_CUR82465__46__1 [CUR82465.1] or G_CUR82775__46__1 [CUR82775.1] or G_CUR82032__46__1 [CUR82032.1] | -
3-hydroxyacyl-CoA dehydrogenase (3-oxohexanoyl-CoA) | H+ + 3-Oxohexanoyl-CoA + NADH ⇌ NAD+ + (S)-3-Hydroxyhexanoyl-CoA | cytoplasm | 1.1.1.35, 1.1.1.211 | G_CUR77352__46__1 [CUR77352.1] or G_CUR80445__46__1 [CUR80445.1] or G_CUR82464__46__1 [CUR82464.1] or G_CUR82828__46__1 [CUR82828.1] | -
3-hydroxyacyl-CoA dehydratase (3-hydroxyhexanoyl-CoA) | (S)-3-Hydroxyhexanoyl-CoA ⇌ Trans-Hex-2-enoyl-CoA + H2O | cytoplasm | 4.2.1.17, 4.2.1.74 | G_CUR77366__46__1 [CUR77366.1] or G_CUR77364__46__1 [CUR77364.1] or G_CUR77364__46__1 [CUR77364.1] or G_CUR76982__46__1 [CUR76982.1] or G_CUR76982__46__1 [CUR76982.1] or G_CUR76982__46__1 [CUR76982.1] or G_CUR80457__46__1 [CUR80457.1] or G_CUR80457__46__1 [CUR80457.1] or G_CUR81525__46__1 [CUR81525.1] or G_CUR82462__46__1 [CUR82462.1] or G_CUR82464__46__1 [CUR82464.1] or G_CUR82479__46__1 [CUR82479.1] or G_CUR80019__46__1 [CUR80019.1] | -
Acyl-CoA dehydrogenase (hexanoyl-CoA) | Hexanoyl-CoA (n-C6:0CoA) + FAD ⇌ FADH2 + Trans-Hex-2-enoyl-CoA | cytoplasm | 1.3.99.3 | G_CUR82460__46__1 [CUR82460.1] | -
Acetyl-CoA C-acyltransferase (octanoyl-CoA) (r) | Acetyl-CoA + Octanoyl-CoA (n-C8:0CoA) ⇌ 3-Oxodecanoyl-CoA + CoA | cytoplasm | 2.3.1.9, 2.3.1.16 | G_CUR78098__46__1 [CUR78098.1] or G_CUR80487__46__1 [CUR80487.1] or G_CUR81526__46__1 [CUR81526.1] or G_CUR82209__46__1 [CUR82209.1] or G_CUR82216__46__1 [CUR82216.1] or G_CUR82461__46__1 [CUR82461.1] or G_CUR82465__46__1 [CUR82465.1] or G_CUR82775__46__1 [CUR82775.1] or G_CUR82032__46__1 [CUR82032.1] | -
3-hydroxyacyl-CoA dehydrogenase (3-oxodecanoyl-CoA) | H+ + 3-Oxodecanoyl-CoA + NADH ⇌ NAD+ + (S)-3-Hydroxydecanoyl-CoA | cytoplasm | 1.1.1.35, 1.1.1.211 | G_CUR77352__46__1 [CUR77352.1] or G_CUR80445__46__1 [CUR80445.1] or G_CUR81525__46__1 [CUR81525.1] or G_CUR81525__46__1 [CUR81525.1] or G_CUR82464__46__1 [CUR82464.1] or G_CUR82828__46__1 [CUR82828.1] | -
3-hydroxyacyl-CoA dehydratase (3-hydroxydecanoyl-CoA) | (S)-3-Hydroxydecanoyl-CoA ⇌ Trans-Dec-2-enoyl-CoA + H2O | cytoplasm | 4.2.1.17, 4.2.1.74 | - | -
Acyl-CoA dehydrogenase (decanoyl-CoA) | Decanoyl-CoA (n-C10:0CoA) + FAD ⇌ FADH2 + Trans-Dec-2-enoyl-CoA | cytoplasm | 1.3.99.3 | G_CUR82460__46__1 [CUR82460.1] | -
Acetyl-CoA C-acyltransferase (dodecanoyl-CoA) (r) | Acetyl-CoA + Dodecanoyl-CoA (n-C12:0CoA) ⇌ 3-Oxotetradecanoyl-CoA + CoA | cytoplasm | 2.3.1.9, 2.3.1.16 | G_CUR78098__46__1 [CUR78098.1] or G_CUR80487__46__1 [CUR80487.1] or G_CUR81526__46__1 [CUR81526.1] or G_CUR82209__46__1 [CUR82209.1] or G_CUR82216__46__1 [CUR82216.1] or G_CUR82461__46__1 [CUR82461.1] or G_CUR82465__46__1 [CUR82465.1] or G_CUR82775__46__1 [CUR82775.1] or G_CUR82032__46__1 [CUR82032.1] | -
3-hydroxyacyl-CoA dehydrogenase (3-oxotetradecanoyl-CoA) | H+ + 3-Oxotetradecanoyl-CoA + NADH ⇌ NAD+ + (S)-3-Hydroxytetradecanoyl-CoA | cytoplasm | 1.1.1.35, 1.1.1.211 | G_CUR77352__46__1 [CUR77352.1] or G_CUR80445__46__1 [CUR80445.1] or G_CUR81525__46__1 [CUR81525.1] or G_CUR81525__46__1 [CUR81525.1] or G_CUR82464__46__1 [CUR82464.1] or G_CUR82828__46__1 [CUR82828.1] | -
Acetyl-CoA:oxalate CoA-transferase | Acetyl-CoA + Oxalate ⇌ Acetate + Oxalyl-CoA | cytoplasm | - | G_CUR77354__46__1 [CUR77354.1] | -
Acetyl-CoA C-acetyltransferase | 2 Acetyl-CoA ⇌ Acetoacetyl-CoA + CoA | cytoplasm | 2.3.1.9 | G_CUR82032__46__1 [CUR82032.1] | -
3-hydroxyacyl-CoA dehydrogenase (acetoacetyl-CoA) | H+ + Acetoacetyl-CoA + NADH ⇌ (S)-3-Hydroxybutanoyl-CoA + NAD+ | cytoplasm | 1.1.1.35 | G_CUR77352__46__1 [CUR77352.1] or G_CUR80445__46__1 [CUR80445.1] or G_CUR82464__46__1 [CUR82464.1] or G_CUR82828__46__1 [CUR82828.1] or G_CUR81525__46__1 [CUR81525.1] or G_CUR82045__46__1 [CUR82045.1] or G_CUR82462__46__1 [CUR82462.1] | -
3-hydroxyacyl-CoA dehydratase (3-hydroxybutanoyl-CoA) | (S)-3-Hydroxybutanoyl-CoA ⇌ H2O + Crotonoyl-CoA | cytoplasm | 4.2.1.150, 4.2.1.17, 4.2.1.55 | G_CUR77366__46__1 [CUR77366.1] or G_CUR77364__46__1 [CUR77364.1] or G_CUR77364__46__1 [CUR77364.1] or G_CUR76982__46__1 [CUR76982.1] or G_CUR76982__46__1 [CUR76982.1] or G_CUR76982__46__1 [CUR76982.1] or G_CUR80457__46__1 [CUR80457.1] or G_CUR80457__46__1 [CUR80457.1] or G_CUR81525__46__1 [CUR81525.1] or G_CUR82462__46__1 [CUR82462.1] or G_CUR82464__46__1 [CUR82464.1] or G_CUR82479__46__1 [CUR82479.1] or G_CUR80019__46__1 [CUR80019.1] | -
Acyl-CoA dehydrogenase (butanoyl-CoA) | FADH2 + Crotonoyl-CoA → Butanoyl-CoA + FAD | cytoplasm | - | G_CUR80789__46__1 [CUR80789.1] | -
Acyl-CoA dehydrogenase (butanoyl-CoA) | Butanoyl-CoA + FAD → FADH2 + Crotonoyl-CoA | cytoplasm | 1.3.99.3, 1.3.8.1, 1.3.99.-, 1.3.3.6, 1.3.8.7 | G_CUR80789__46__1 [CUR80789.1] | -
Acetyl-CoA C-acyltransferase (decanoyl-CoA) (r) | Acetyl-CoA + Decanoyl-CoA (n-C10:0CoA) ⇌ 3-Oxododecanoyl-CoA + CoA | cytoplasm | 2.3.1.9 | G_CUR82032__46__1 [CUR82032.1] | -
3-hydroxyacyl-CoA dehydrogenase (3-oxododecanoyl-CoA) | H+ + 3-Oxododecanoyl-CoA + NADH ⇌ NAD+ + (S)-3-Hydroxydodecanoyl-CoA | cytoplasm | 1.1.1.35, 1.1.1.211 | G_CUR77352__46__1 [CUR77352.1] or G_CUR80445__46__1 [CUR80445.1] or G_CUR81525__46__1 [CUR81525.1] or G_CUR81525__46__1 [CUR81525.1] or G_CUR82464__46__1 [CUR82464.1] or G_CUR82828__46__1 [CUR82828.1] | -
Acetyl-CoA C-acyltransferase (hexanoyl-CoA) (r) | Acetyl-CoA + Hexanoyl-CoA (n-C6:0CoA) ⇌ 3-Oxooctanoyl-CoA + CoA | cytoplasm | 2.3.1.9 | G_CUR82032__46__1 [CUR82032.1] | -
3-hydroxyacyl-CoA dehydrogenase (3-oxooctanoyl-CoA) | H+ + 3-Oxooctanoyl-CoA + NADH ⇌ NAD+ + (S)-3-Hydroxyoctanoyl-CoA | cytoplasm | 1.1.1.35, 1.1.1.211 | G_CUR77352__46__1 [CUR77352.1] or G_CUR80445__46__1 [CUR80445.1] or G_CUR81525__46__1 [CUR81525.1] or G_CUR82462__46__1 [CUR82462.1] or G_CUR82464__46__1 [CUR82464.1] or G_CUR82828__46__1 [CUR82828.1] | -

Genes: G_CUR75024__46__1, G_CUR82515__46__1, G_CUR76877__46__1, G_CUR77868__46__1, G_CUR74985__46__1, G_CUR77352__46__1, G_CUR80445__46__1, G_CUR81525__46__1, G_CUR82464__46__1, G_CUR82828__46__1, G_CUR77366__46__1, G_CUR77364__46__1, G_CUR76982__46__1, G_CUR80457__46__1, G_CUR82462__46__1, G_CUR82479__46__1, G_CUR80019__46__1, G_CUR74994__46__1, G_CUR80339__46__1, G_CUR78098__46__1, G_CUR80487__46__1, G_CUR81526__46__1, G_CUR82209__46__1, G_CUR82216__46__1, G_CUR82461__46__1, G_CUR82465__46__1, G_CUR82775__46__1, G_CUR82032__46__1, G_CUR76200__46__1, G_CUR76158__46__1, G_CUR81017__46__1, G_CUR81842__46__1, G_CUR82045__46__1, G_CUR76162__46__1, G_CUR81527__46__1, G_CUR82776__46__1, G_CUR80789__46__1, G_CUR77354__46__1, G_CUR74992__46__1, G_CUR82460__46__1